Phenylalanine metabolism in an organism or community that the file does not name
Subsystem of Aliivibrio_sp_S50_bc45_testmultiplegenomes (TheMEMOLab/SalmonMicrobialGenomeAtlas_SMGA), a genome-scale metabolic model of an organism or community that the file does not name. It holds 12 reactions and 16 genes.

reaction | equation | compartment | EC | gene rule | PMID
AROH: L-Arogenate hydro-lyase | L-Arogenate + H+ => CO2 + H2O + L-phenylalanine | cytosol | 4.2.1.51, 4.2.1.91 | Aliivibrio_sp._S50_bc45__testmultiplegenomes.RAST.CDS.1868 | -
PHETA1: Phenylalanine Transaminase | 2-Oxoglutarate + L-phenylalanine <=> L-glutamate + keto-phenylpyruvate | cytosol | 2.6.1.1, 2.6.1.5, 2.6.1.57 | Aliivibrio_sp._S50_bc45__testmultiplegenomes.RAST.CDS.1569 or (Aliivibrio_sp._S50_bc45__testmultiplegenomes.RAST.CDS.4025 or Aliivibrio_sp._S50_bc45__testmultiplegenomes.RAST.CDS.2113) | -
DDPA: 3-deoxy-D-arabino-heptulosonate 7-phosphate synthetase | D-Erythrose 4-phosphate + H2O + Phosphoenolpyruvate => 2-Dehydro-3-deoxy-D-arabino-heptonate 7-phosphate + phosphate | cytosol | 2.5.1.54 | Aliivibrio_sp._S50_bc45__testmultiplegenomes.RAST.CDS.3216 or Aliivibrio_sp._S50_bc45__testmultiplegenomes.RAST.CDS.1794 or Aliivibrio_sp._S50_bc45__testmultiplegenomes.RAST.CDS.1084 | -
DHQS: 3-dehydroquinate synthase | 2-Dehydro-3-deoxy-D-arabino-heptonate 7-phosphate => 3-Dehydroquinate + phosphate | cytosol | 4.2.3.4 | Aliivibrio_sp._S50_bc45__testmultiplegenomes.RAST.CDS.248 | -
DHQTi: 3-dehydroquinate dehydratase, irreversible | 3-Dehydroquinate => 3-Dehydroshikimate + H2O | cytosol | 4.2.1.10 | Aliivibrio_sp._S50_bc45__testmultiplegenomes.RAST.CDS.337 | -
SHK3Dr: shikimate dehydrogenase | 3-Dehydroshikimate + H+ + NADPH <=> NADP+ + Shikimate | cytosol | 1.1.1.25, 1.1.1.282 | Aliivibrio_sp._S50_bc45__testmultiplegenomes.RAST.CDS.493 | -
SHKK: shikimate kinase | ATP + Shikimate => ADP + H+ + Shikimate 5-phosphate | cytosol | 2.7.1.71 | Aliivibrio_sp._S50_bc45__testmultiplegenomes.RAST.CDS.249 | -
PSCVT: 3-phosphoshikimate 1-carboxyvinyltransferase | Phosphoenolpyruvate + Shikimate 5-phosphate <=> 5-O-(1-Carboxyvinyl)-3-phosphoshikimate + phosphate | cytosol | 2.5.1.19 | Aliivibrio_sp._S50_bc45__testmultiplegenomes.RAST.CDS.1085 or Aliivibrio_sp._S50_bc45__testmultiplegenomes.RAST.CDS.2466 | -
CHORS: chorismate synthase | 5-O-(1-Carboxyvinyl)-3-phosphoshikimate => chorismate + phosphate | cytosol | 4.2.3.5 | Aliivibrio_sp._S50_bc45__testmultiplegenomes.RAST.CDS.2512 | -
CHORM: chorismate mutase | chorismate => Prephenate | cytosol | 5.4.99.5 | (Aliivibrio_sp._S50_bc45__testmultiplegenomes.RAST.CDS.1085 or Aliivibrio_sp._S50_bc45__testmultiplegenomes.RAST.CDS.1092) or (Aliivibrio_sp._S50_bc45__testmultiplegenomes.RAST.CDS.1868 or Aliivibrio_sp._S50_bc45__testmultiplegenomes.RAST.CDS.1092) | -
PPNDH: prephenate dehydratase | H+ + Prephenate => CO2 + H2O + keto-phenylpyruvate | cytosol | 4.2.1.51, 4.2.1.91 | (Aliivibrio_sp._S50_bc45__testmultiplegenomes.RAST.CDS.1092 or Aliivibrio_sp._S50_bc45__testmultiplegenomes.RAST.CDS.1085) or (Aliivibrio_sp._S50_bc45__testmultiplegenomes.RAST.CDS.1868 or Aliivibrio_sp._S50_bc45__testmultiplegenomes.RAST.CDS.1092) | -
OP4ENH: 2-oxopent-4-enoate hydratase | H2O + 2-Oxopent-4-enoate => 4-Hydroxy-2-oxopentanoate | cytosol | 4.2.1.80 | Aliivibrio_sp._S50_bc45__testmultiplegenomes.RAST.CDS.1613 | -